A KEGG organism pathway
Organism: Devosia sp. I507 (Prokaryotes > Bacteria > Alphaproteobacteria > Devosia) (part 1 of 2)
Projected from a reference pathway through KEGG orthologs, so not all of it need apply to this organism.

Reaction sequence 1:
(1) Uroporphyrinogen III => Precorrin 2. 2 S-Adenosyl-L-methionine + Uroporphyrinogen III <=> 2 S-Adenosyl-L-homocysteine + Precorrin 2 (R03194, EC 2.1.1.107). Catalysed by uroporphyrin-III C-methyltransferase / precorrin-2 dehydrogenase / sirohydrochlorin ferrochelatase: cobA (C4375_01590), cobA (C4375_15170); uroporphyrin-III C-methyltransferase: cobA (C4375_03040).
(2) Precorrin 2 => Precorrin 3A. S-Adenosyl-L-methionine + Precorrin 2 <=> S-Adenosyl-L-homocysteine + Precorrin 3A + H+ (R03948, EC 2.1.1.130). Catalysed by precorrin-2/cobalt-factor-2 C20-methyltransferase: C4375_01925.
(3) Precorrin 3A => Precorrin 3B. Precorrin 3A + Oxygen + NADH + H+ <=> Precorrin 3B + NAD+ + H2O (R05217, EC 1.14.13.83). Catalysed by precorrin-3B synthase: cobG (C4375_01915).
(4) Precorrin 3B => Precorrin 4. S-Adenosyl-L-methionine + Precorrin 3B <=> S-Adenosyl-L-homocysteine + Precorrin 4 (R05180, EC 2.1.1.131). Catalysed by precorrin-3B C17-methyltransferase / cobalt-factor III methyltransferase: C4375_01930.
(5) Precorrin 4 => Precorrin 5. S-Adenosyl-L-methionine + Precorrin 4 <=> S-Adenosyl-L-homocysteine + Precorrin 5 (R05181, EC 2.1.1.133). Catalysed by precorrin-4/cobalt-precorrin-4 C11-methyltransferase: cobM (C4375_01940).
(6) Precorrin 5 => Precorrin 6X. Precorrin 6X + Acetate + S-Adenosyl-L-homocysteine <=> Precorrin 5 + S-Adenosyl-L-methionine + H2O (R05219, EC 2.1.1.152). Catalysed by precorrin-6A synthase: C4375_01910.
(7) Precorrin 6X => Precorrin 6Y. Precorrin 6Y + NADP+ <=> Precorrin 6X + NADPH + H+ (R05150, EC 1.3.1.54). Catalysed by precorrin-6A/cobalt-precorrin-6A reductase: C4375_03045.
(8) Precorrin 6Y => Precorrin 8X. 2 S-Adenosyl-L-methionine + Precorrin 6Y <=> 2 S-Adenosyl-L-homocysteine + Precorrin 8X + CO2 (R05149, EC 2.1.1.132). Catalysed by precorrin-6B C5,15-methyltransferase / cobalt-precorrin-6B C5,C15-methyltransferase: C4375_01935.
(9) Precorrin 8X <=> Hydrogenobyrinate (R05177, EC 5.4.99.61). Catalysed by precorrin-8X/cobalt-precorrin-8 methylmutase: C4375_01920.
(10) Hydrogenobyrinate => Hydrogenobyrinate a,c diamide. Hydrogenobyrinate + 2 L-Glutamine + 2 ATP + 2 H2O <=> Hydrogenobyrinate a,c diamide + 2 Orthophosphate + 2 L-Glutamate + 2 ADP (R05224, EC 6.3.5.9). Catalysed by cobyrinic acid a,c-diamide synthase: C4375_03035.
(11) Hydrogenobyrinate a,c diamide => Cob(II)yrinate a,c diamide. Hydrogenobyrinate a,c diamide + Cobalt ion + ATP + H2O <=> Cob(II)yrinate a,c diamide + Orthophosphate + ADP + H+ (R05227, EC 6.6.1.2). Catalysed by cobaltochelatase CobN: C4375_03070; cobaltochelatase CobS: cobS (C4375_09505); cobaltochelatase CobT: cobT (C4375_09510).

Reaction sequence 2 (genes listed for only part of it):
(1) GTP => Formamidopyrimidine nucleoside triphosphate. GTP + H2O <=> Formamidopyrimidine nucleoside triphosphate (R00428, EC 3.5.4.16). Catalysed by GTP cyclohydrolase IA: folE (C4375_15915).
(2) Formamidopyrimidine nucleoside triphosphate => 2,5-Diaminopyrimidine nucleoside triphosphate. Formamidopyrimidine nucleoside triphosphate + H2O <=> 2,5-Diaminopyrimidine nucleoside triphosphate + Formate (R05046, EC 3.5.4.16). Catalysed by GTP cyclohydrolase IA: folE.
(3) 2,5-Diaminopyrimidine nucleoside triphosphate <=> 2,5-Diamino-6-(5'-triphosphoryl-3',4'-trihydroxy-2'-oxopentyl)-amino-4-oxopyrimidine (R05048, EC 3.5.4.16). Catalysed by GTP cyclohydrolase IA: folE.
(4) 2,5-Diamino-6-(5'-triphosphoryl-3',4'-trihydroxy-2'-oxopentyl)-amino-4-oxopyrimidine => 7,8-Dihydroneopterin 3'-triphosphate. 7,8-Dihydroneopterin 3'-triphosphate + H2O <=> 2,5-Diamino-6-(5'-triphosphoryl-3',4'-trihydroxy-2'-oxopentyl)-amino-4-oxopyrimidine (R04639, EC 3.5.4.16). Catalysed by GTP cyclohydrolase IA: folE.
(5) 7,8-Dihydroneopterin 3'-triphosphate => Dihydroneopterin phosphate. Reaction R04638. No gene is listed for this step.
(6) Dihydroneopterin phosphate => 7,8-Dihydroneopterin. Reaction R04621. No gene is listed for this step.
* Alternative to steps 5-6: 7,8-Dihydroneopterin 3'-triphosphate => 7,8-Dihydroneopterin. 7,8-Dihydroneopterin 3'-triphosphate + 3 H2O <=> 7,8-Dihydroneopterin + 3 Orthophosphate (R04620, EC 3.1.3.1). Catalysed by alkaline phosphatase D: C4375_07020.
(7) 7,8-Dihydroneopterin => 6-(Hydroxymethyl)-7,8-dihydropterin. 7,8-Dihydroneopterin <=> Glycolaldehyde + 6-(Hydroxymethyl)-7,8-dihydropterin (R03504, EC 4.1.2.25). Catalysed by 7,8-dihydroneopterin aldolase/epimerase/oxygenase: folB (C4375_16880).
(8) 6-(Hydroxymethyl)-7,8-dihydropterin => 6-Hydroxymethyl-7,8-dihydropterin diphosphate. ATP + 6-(Hydroxymethyl)-7,8-dihydropterin <=> AMP + 6-Hydroxymethyl-7,8-dihydropterin diphosphate (R03503, EC 2.7.6.3). Catalysed by 2-amino-4-hydroxy-6-hydroxymethyldihydropteridine diphosphokinase: folK (C4375_16875).
(9) From the product of step 7: 6-(Hydroxymethyl)-7,8-dihydropterin => Dihydropteroate. 6-(Hydroxymethyl)-7,8-dihydropterin + 4-Aminobenzoate <=> Dihydropteroate + H2O (R03066, EC 2.5.1.15). Catalysed by dihydropteroate synthase: folP (C4375_16885).
(10) From the product of step 8: 6-Hydroxymethyl-7,8-dihydropterin diphosphate => Dihydropteroate. 6-Hydroxymethyl-7,8-dihydropterin diphosphate + 4-Aminobenzoate <=> Diphosphate + Dihydropteroate (R03067, EC 2.5.1.15). Catalysed by dihydropteroate synthase: folP.
(11) Dihydropteroate => Dihydrofolate. ATP + Dihydropteroate + L-Glutamate <=> ADP + Orthophosphate + Dihydrofolate (R02237, EC 6.3.2.12, 6.3.2.17). Catalysed by dihydrofolate synthase / folylpolyglutamate synthase: C4375_07265.
(12) Dihydrofolate <=> Tetrahydrofolate. Tetrahydrofolate + NAD+ <=> Dihydrofolate + NADH + H+ (R00936, EC 1.5.1.3). Catalysed by dihydrofolate reductase: C4375_14905. Alternatively: Tetrahydrofolate + NADP+ <=> Dihydrofolate + NADPH + H+ (R00939, EC 1.5.1.3). Catalysed by dihydrofolate reductase: C4375_14905.

Reaction sequence 3:
(1) UMP <=> UDP. ATP + UMP <=> ADP + UDP (R00158, EC 2.7.4.22). Catalysed by uridylate kinase: C4375_18105.
(2) UDP <=> UTP. ATP + UDP <=> ADP + UTP (R00156, EC 2.7.4.6). Catalysed by nucleoside-diphosphate kinase: C4375_19515.
(3) UTP => CTP. ATP + UTP + Ammonia <=> ADP + Orthophosphate + CTP (R00571, EC 6.3.4.2). Catalysed by CTP synthase: C4375_17965. Alternatively: ATP + UTP + L-Glutamine + H2O <=> ADP + Orthophosphate + CTP + L-Glutamate (R00573, EC 6.3.4.2). Catalysed by CTP synthase: C4375_17965.
(4) CTP <=> CDP. ATP + CDP <=> ADP + CTP (R00570, EC 2.7.4.6). Catalysed by nucleoside-diphosphate kinase: C4375_19515.

Reaction sequence 4:
(1) L-Aspartate => Iminoaspartate. L-Aspartate + Oxygen <=> Iminoaspartate + Hydrogen peroxide (R00481, EC 1.4.3.16). Catalysed by L-aspartate oxidase: C4375_09915.
(2) Iminoaspartate => Quinolinate. Quinolinate + 2 H2O + Orthophosphate <=> Iminoaspartate + Glycerone phosphate (R04292, EC 2.5.1.72). Catalysed by quinolinate synthase: C4375_09820.
(3) Quinolinate => Nicotinate D-ribonucleotide. Nicotinate D-ribonucleotide + Diphosphate + CO2 <=> Quinolinate + 5-Phospho-alpha-D-ribose 1-diphosphate (R03348, EC 2.4.2.19). Catalysed by nicotinate-nucleotide pyrophosphorylase (carboxylating): nadC (C4375_00985).
(4) Nicotinate D-ribonucleotide => Deamino-NAD+. ATP + Nicotinate D-ribonucleotide <=> Diphosphate + Deamino-NAD+ (R03005, EC 2.7.7.18). Catalysed by nicotinate-nucleotide adenylyltransferase: C4375_08395.
(5) Deamino-NAD+ => NAD+. ATP + Deamino-NAD+ + Ammonia <=> AMP + Diphosphate + NAD+ (R00189, EC 6.3.1.5). Catalysed by NAD+ synthase: C4375_01075.

Reaction sequence 5:
(1) Pantothenate => D-4'-Phosphopantothenate. ATP + Pantothenate <=> ADP + D-4'-Phosphopantothenate (R03018, EC 2.7.1.33). Catalysed by type I pantothenate kinase: C4375_07865.
(2) D-4'-Phosphopantothenate => (R)-4'-Phosphopantothenoyl-L-cysteine. CTP + D-4'-Phosphopantothenate + L-Cysteine <=> CMP + Diphosphate + (R)-4'-Phosphopantothenoyl-L-cysteine (R04231, EC 6.3.2.5). Catalysed by phosphopantothenoylcysteine decarboxylase / phosphopantothenate---cysteine ligase: coaBC (C4375_08565).
(3) (R)-4'-Phosphopantothenoyl-L-cysteine => Pantetheine 4'-phosphate. (R)-4'-Phosphopantothenoyl-L-cysteine <=> Pantetheine 4'-phosphate + CO2 (R03269, EC 4.1.1.36). Catalysed by phosphopantothenoylcysteine decarboxylase / phosphopantothenate---cysteine ligase: coaBC.
(4) Pantetheine 4'-phosphate => Dephospho-CoA. ATP + Pantetheine 4'-phosphate <=> Diphosphate + Dephospho-CoA (R03035, EC 2.7.7.3). Catalysed by pantetheine-phosphate adenylyltransferase: C4375_17080.
(5) Dephospho-CoA => CoA. ATP + Dephospho-CoA <=> ADP + CoA (R00130, EC 2.7.1.24). Catalysed by dephospho-CoA kinase: coaE (C4375_07950).

Reaction sequence 6:
(1) GTP => (8S)-3',8-Cyclo-7,8-dihydroguanosine 5'-triphosphate. GTP + S-Adenosyl-L-methionine + Reduced acceptor <=> (8S)-3',8-Cyclo-7,8-dihydroguanosine 5'-triphosphate + 5'-Deoxyadenosine + L-Methionine + Acceptor (R09394, EC 4.1.99.22). Catalysed by GTP 3',8-cyclase: C4375_01105.
(2) (8S)-3',8-Cyclo-7,8-dihydroguanosine 5'-triphosphate => Precursor Z. (8S)-3',8-Cyclo-7,8-dihydroguanosine 5'-triphosphate + H2O <=> Precursor Z + Diphosphate (R11372, EC 4.6.1.17). Catalysed by cyclic pyranopterin monophosphate synthase: moaC (C4375_18005).
(3) Precursor Z => Molybdopterin. Precursor Z + 2 Thiocarboxy-[sulfur-carrier protein] <=> Molybdopterin + 2 Sulfur-carrier protein (R09395, EC 2.8.1.12). Catalysed by molybdopterin synthase catalytic subunit: C4375_13515.
(4) Molybdopterin => Adenylated molybdopterin. ATP + Molybdopterin <=> Diphosphate + Adenylated molybdopterin (R09726, EC 2.7.7.75). Catalysed by molybdopterin adenylyltransferase: moaB (C4375_02665).
(5) Adenylated molybdopterin => Molybdoenzyme molybdenum cofactor. Adenylated molybdopterin + Molybdate <=> Molybdoenzyme molybdenum cofactor + AMP + H2O (R09735, EC 2.10.1.1). Catalysed by molybdopterin molybdotransferase: C4375_18010.

Reaction sequence 7:
(1) IMP => N6-(1,2-Dicarboxyethyl)-AMP. GTP + IMP + L-Aspartate <=> GDP + Orthophosphate + N6-(1,2-Dicarboxyethyl)-AMP (R01135, EC 6.3.4.4). Catalysed by adenylosuccinate synthase: C4375_10870.
(2) N6-(1,2-Dicarboxyethyl)-AMP => AMP. N6-(1,2-Dicarboxyethyl)-AMP <=> Fumarate + AMP (R01083, EC 4.3.2.2). Catalysed by adenylosuccinate lyase: C4375_15650.
(3) AMP => ADP. ATP + AMP <=> 2 ADP (R00127, EC 2.7.4.3). Catalysed by adenylate kinase: C4375_16805.
(4) ADP => ATP. ATP + NDP <=> ADP + Nucleoside triphosphate (R00331, EC 2.7.4.6). Catalysed by nucleoside-diphosphate kinase: C4375_19515.

Reaction sequence 8:
(1) Octanoyl-[acp] => [Lipoyl-carrier protein E2]-N6-octanoyl-L-lysine. Octanoyl-[acp] + Lipoyl-carrier protein E2 <=> [Lipoyl-carrier protein E2]-N6-octanoyl-L-lysine + Acyl-carrier protein (R12427, EC 2.3.1.181). Catalysed by lipoyl(octanoyl) transferase: C4375_16945.
(2) [Lipoyl-carrier protein E2]-N6-octanoyl-L-lysine => Enzyme N6-(dihydrolipoyl)lysine. [Lipoyl-carrier protein E2]-N6-octanoyl-L-lysine + [Fe-S] cluster scaffold protein carrying a [4Fe-4S]2+ cluster + 2 S-Adenosyl-L-methionine + 2 Reduced [2Fe-2S] ferredoxin + 8 H+ <=> Enzyme N6-(dihydrolipoyl)lysine + [Fe-S] cluster scaffold protein + 2 Hydrogen sulfide + 4 Fe2+ + 2 L-Methionine + 2 5'-Deoxyadenosine + 2 Oxidized [2Fe-2S] ferredoxin (R12423, EC 2.8.1.8). Catalysed by lipoyl synthase: lipA (C4375_17740).
(3) From the substrate of step 1: Octanoyl-[acp] => [Glycine cleavage system H]-N6-octanoyl-L-lysine. Octanoyl-[acp] + Glycine cleavage system H <=> [Glycine cleavage system H]-N6-octanoyl-L-lysine + Acyl-carrier protein (R12428, EC 2.3.1.181). Catalysed by lipoyl(octanoyl) transferase: C4375_16945.
(4) [Glycine cleavage system H]-N6-octanoyl-L-lysine => Dihydrolipoylprotein. [Glycine cleavage system H]-N6-octanoyl-L-lysine + [Fe-S] cluster scaffold protein carrying a [4Fe-4S]2+ cluster + 2 S-Adenosyl-L-methionine + 2 Reduced [2Fe-2S] ferredoxin + 8 H+ <=> Dihydrolipoylprotein + [Fe-S] cluster scaffold protein + 2 Hydrogen sulfide + 4 Fe2+ + 2 L-Methionine + 2 5'-Deoxyadenosine + 2 Oxidized [2Fe-2S] ferredoxin (R12424, EC 2.8.1.8). Catalysed by lipoyl synthase: lipA.

Reaction sequence 9:
(1) L-Glutamate => gamma-L-Glutamyl-L-cysteine. ATP + L-Glutamate + L-Cysteine <=> ADP + Orthophosphate + gamma-L-Glutamyl-L-cysteine (R00894, EC 6.3.2.2). Catalysed by glutamate---cysteine ligase: C4375_02935.
(2) gamma-L-Glutamyl-L-cysteine => Glutathione. ATP + gamma-L-Glutamyl-L-cysteine + Glycine <=> ADP + Orthophosphate + Glutathione (R00497, EC 6.3.2.3). Catalysed by glutathione synthase: C4375_07735.

Reaction sequence 10 (genes listed for only part of it):
(1) Uroporphyrinogen III => Precorrin 2. Reaction R03194 (cobA), as in step 1 of reaction sequence 1.
(2) Precorrin 2 => Sirohydrochlorin. Precorrin 2 + NAD+ <=> Sirohydrochlorin + NADH + H+ (R03947, EC 1.3.1.76). Catalysed by uroporphyrin-III C-methyltransferase / precorrin-2 dehydrogenase / sirohydrochlorin ferrochelatase: cobA.
(3) Sirohydrochlorin => Cobalt-sirohydrochlorin. Reaction R05807. No gene is listed for this step.
(4) Cobalt-sirohydrochlorin => Cobalt-factor III. Cobalt-sirohydrochlorin + S-Adenosyl-L-methionine <=> Cobalt-factor III + S-Adenosyl-L-homocysteine (R05808, EC 2.1.1.151). Catalysed by precorrin-2/cobalt-factor-2 C20-methyltransferase: C4375_01925.
(5) Cobalt-factor III => Cobalt-precorrin 4. S-Adenosyl-L-methionine + Cobalt-factor III + Reduced acceptor <=> S-Adenosyl-L-homocysteine + Cobalt-precorrin 4 + Acceptor (R11580, EC 2.1.1.272). Catalysed by precorrin-3B C17-methyltransferase / cobalt-factor III methyltransferase: C4375_01930.
(6) Cobalt-precorrin 4 => Cobalt-precorrin 5A. Cobalt-precorrin 4 + S-Adenosyl-L-methionine <=> Cobalt-precorrin 5A + S-Adenosyl-L-homocysteine (R05810, EC 2.1.1.271). Catalysed by precorrin-4/cobalt-precorrin-4 C11-methyltransferase: cobM.
(7) Cobalt-precorrin 5A => Cobalt-precorrin 5B. Cobalt-precorrin 5A + H2O <=> Cobalt-precorrin 5B + Acetaldehyde (R07772, EC 3.7.1.12). Catalysed by cobalt-precorrin 5A hydrolase: C4375_03050.
(8) Cobalt-precorrin 5B => Cobalt-precorrin 6. Reaction R07773. No gene is listed for this step.
(9) Cobalt-precorrin 6 => Cobalt-dihydro-precorrin 6. Cobalt-precorrin 6 + NADH + H+ <=> Cobalt-dihydro-precorrin 6 + NAD+ (R05812, EC 1.3.1.106). Catalysed by precorrin-6A/cobalt-precorrin-6A reductase: C4375_03045.
(10) Cobalt-dihydro-precorrin 6 => Cobalt-precorrin 7. Cobalt-dihydro-precorrin 6 + S-Adenosyl-L-methionine <=> Cobalt-precorrin 7 + S-Adenosyl-L-homocysteine + CO2 (R07774, EC 2.1.1.196). Catalysed by precorrin-6B C5,15-methyltransferase / cobalt-precorrin-6B C5,C15-methyltransferase: C4375_01935.
(11) Cobalt-precorrin 7 => Cobalt-precorrin 8. Cobalt-precorrin 7 + S-Adenosyl-L-methionine <=> Cobalt-precorrin 8 + S-Adenosyl-L-homocysteine (R07775, EC 2.1.1.289). Catalysed by precorrin-6B C5,15-methyltransferase / cobalt-precorrin-6B C5,C15-methyltransferase: C4375_01935.
(12) Cobalt-precorrin 8 <=> Cobyrinate (R05814, EC 5.4.99.60). Catalysed by precorrin-8X/cobalt-precorrin-8 methylmutase: C4375_01920.
(13) Cobyrinate => Cob(II)yrinate a,c diamide. Cobyrinate + 2 L-Glutamine + 2 ATP + 2 H2O <=> Cob(II)yrinate a,c diamide + 2 L-Glutamate + 2 ADP + 2 Orthophosphate (R05815, EC 6.3.5.11). Catalysed by cobyrinic acid a,c-diamide synthase: C4375_03035.

Reaction sequence 11 (genes listed for only part of it):
(1) Cob(II)yrinate a,c diamide => Adenosyl cobyrinate a,c diamide. 2 ATP + 2 Cob(II)yrinate a,c diamide + [Reduced NADPH---hemoprotein reductase] <=> 2 Triphosphate + 2 Adenosyl cobyrinate a,c diamide + [Oxidized NADPH---hemoprotein reductase] (R12184, EC 2.5.1.17). Catalysed by cob(I)alamin adenosyltransferase: C4375_08820; cob(I)alamin adenosyltransferase: cobO (C4375_03065).
(2) Adenosyl cobyrinate a,c diamide => Adenosyl cobyrinate hexaamide. Adenosyl cobyrinate a,c diamide + 4 L-Glutamine + 4 ATP + 4 H2O <=> Adenosyl cobyrinate hexaamide + 4 L-Glutamate + 4 Orthophosphate + 4 ADP (R05225, EC 6.3.5.10). Catalysed by adenosylcobyric acid synthase: C4375_03030.
(3) Adenosyl cobyrinate hexaamide => Adenosyl cobinamide. ATP + Adenosyl cobyrinate hexaamide + (R)-1-Aminopropan-2-ol <=> ADP + Orthophosphate + Adenosyl cobinamide (R07302, EC 6.3.1.10). Catalysed by adenosylcobinamide-phosphate synthase: cobD (C4375_03025).
(4) Adenosyl cobinamide => Adenosyl cobinamide phosphate. Adenosyl cobinamide + ATP <=> Adenosyl cobinamide phosphate + ADP (R05221, EC 2.7.1.156). Catalysed by adenosylcobinamide kinase / adenosylcobinamide-phosphate guanylyltransferase: C4375_03020. Alternatively: Adenosyl cobinamide + GTP <=> Adenosyl cobinamide phosphate + GDP (R06558, EC 2.7.1.156). Catalysed by adenosylcobinamide kinase / adenosylcobinamide-phosphate guanylyltransferase: C4375_03020.
* Alternative to steps 3-4: Adenosyl cobyrinate hexaamide => Adenosyl cobinamide phosphate. Adenosyl cobyrinate hexaamide + D-1-Aminopropan-2-ol O-phosphate + ATP <=> Adenosyl cobinamide phosphate + ADP + Orthophosphate (R06529, EC 6.3.1.10). Catalysed by adenosylcobinamide-phosphate synthase: cobD.
(5) Adenosyl cobinamide phosphate => Adenosine-GDP-cobinamide. Adenosyl cobinamide phosphate + GTP <=> Adenosine-GDP-cobinamide + Diphosphate (R05222, EC 2.7.7.62). Catalysed by adenosylcobinamide kinase / adenosylcobinamide-phosphate guanylyltransferase: C4375_03020.
(6) New starting compound: Dimethylbenzimidazole => N1-(5-Phospho-alpha-D-ribosyl)-5,6-dimethylbenzimidazole. Nicotinate D-ribonucleotide + Dimethylbenzimidazole <=> Nicotinate + N1-(5-Phospho-alpha-D-ribosyl)-5,6-dimethylbenzimidazole + H+ (R04148, EC 2.4.2.21). Catalysed by nicotinate-nucleotide--dimethylbenzimidazole phosphoribosyltransferase: cobT (C4375_01135).
(7) N1-(5-Phospho-alpha-D-ribosyl)-5,6-dimethylbenzimidazole => alpha-Ribazole. Reaction R04594. No gene is listed for this step.
(8) Adenosine-GDP-cobinamide + alpha-Ribazole => Cobamide coenzyme. Cobamide coenzyme + GMP <=> Adenosine-GDP-cobinamide + alpha-Ribazole (R05223, EC 2.7.8.26). Catalysed by adenosylcobinamide-GDP ribazoletransferase: C4375_01140.

Reaction sequence 12 (genes listed for only part of it):
(1) GTP => 2,5-Diamino-6-(5-phospho-D-ribosylamino)pyrimidin-4(3H)-one. GTP + 4 H2O <=> Formate + 2,5-Diamino-6-(5-phospho-D-ribosylamino)pyrimidin-4(3H)-one + 2 Orthophosphate (R00425, EC 3.5.4.25). Catalysed by 3,4-dihydroxy 2-butanone 4-phosphate synthase / GTP cyclohydrolase II: C4375_00595, C4375_11610.
(2) 2,5-Diamino-6-(5-phospho-D-ribosylamino)pyrimidin-4(3H)-one => 5-Amino-6-(5'-phosphoribosylamino)uracil. 2,5-Diamino-6-(5-phospho-D-ribosylamino)pyrimidin-4(3H)-one + H2O <=> 5-Amino-6-(5'-phosphoribosylamino)uracil + Ammonia (R03459, EC 3.5.4.26). Catalysed by diaminohydroxyphosphoribosylaminopyrimidine deaminase / 5-amino-6-(5-phosphoribosylamino)uracil reductase: ribD (C4375_00585), ribD (C4375_11620).
(3) 5-Amino-6-(5'-phosphoribosylamino)uracil => 5-Amino-6-(5'-phospho-D-ribitylamino)uracil. 5-Amino-6-(5'-phospho-D-ribitylamino)uracil + NADP+ <=> 5-Amino-6-(5'-phosphoribosylamino)uracil + NADPH + H+ (R03458, EC 1.1.1.193). Catalysed by diaminohydroxyphosphoribosylaminopyrimidine deaminase / 5-amino-6-(5-phosphoribosylamino)uracil reductase: ribD.
(4) 5-Amino-6-(5'-phospho-D-ribitylamino)uracil => 5-Amino-6-(1-D-ribitylamino)uracil. Reaction R07280. No gene is listed for this step.
(5) New starting compound: D-Ribulose 5-phosphate => L-3,4-Dihydroxybutan-2-one 4-phosphate. D-Ribulose 5-phosphate <=> L-3,4-Dihydroxybutan-2-one 4-phosphate + Formate (R07281, EC 4.1.99.12). Catalysed by 3,4-dihydroxy 2-butanone 4-phosphate synthase / GTP cyclohydrolase II: C4375_00595, C4375_11610.
(6) 5-Amino-6-(1-D-ribitylamino)uracil + L-3,4-Dihydroxybutan-2-one 4-phosphate => 6,7-Dimethyl-8-(D-ribityl)lumazine. 5-Amino-6-(1-D-ribitylamino)uracil + L-3,4-Dihydroxybutan-2-one 4-phosphate <=> 6,7-Dimethyl-8-(D-ribityl)lumazine + 2 H2O + Orthophosphate (R04457, EC 2.5.1.78). Catalysed by 6,7-dimethyl-8-ribityllumazine synthase: C4375_00600, C4375_11605, ribH (C4375_19250).
(7) 6,7-Dimethyl-8-(D-ribityl)lumazine => Riboflavin. 2 6,7-Dimethyl-8-(D-ribityl)lumazine <=> Riboflavin + 5-Amino-6-(1-D-ribitylamino)uracil (R00066, EC 2.5.1.9). Catalysed by riboflavin synthase: C4375_00590, C4375_11615.
(8) Riboflavin => FMN. ATP + Riboflavin <=> ADP + FMN (R00549, EC 2.7.1.26). Catalysed by riboflavin kinase / FMN adenylyltransferase: C4375_03165.
(9) FMN => FAD. ATP + FMN <=> Diphosphate + FAD (R00161, EC 2.7.7.2). Catalysed by riboflavin kinase / FMN adenylyltransferase: C4375_03165.

Reaction sequence 13 (genes listed for only part of it):
(1) L-Glutamate => L-Glutamyl-tRNA(Glu). tRNA(Glu) + L-Glutamate + ATP <=> L-Glutamyl-tRNA(Glu) + Diphosphate + AMP (R05578, EC 6.1.1.17). Catalysed by glutamyl-tRNA synthetase: C4375_01070, C4375_18050.
(2) L-Glutamyl-tRNA(Glu) => (S)-4-Amino-5-oxopentanoate. Reaction R04109. No gene is listed for this step.
(3) (S)-4-Amino-5-oxopentanoate => 5-Aminolevulinate. Reaction R02272. No gene is listed for this step.
(4) 5-Aminolevulinate => Porphobilinogen. 2 5-Aminolevulinate <=> Porphobilinogen + 2 H2O (R00036, EC 4.2.1.24). Catalysed by porphobilinogen synthase: C4375_19285.
(5) Porphobilinogen => Hydroxymethylbilane. 4 Porphobilinogen + H2O <=> Hydroxymethylbilane + 4 Ammonia (R00084, EC 2.5.1.61). Catalysed by hydroxymethylbilane synthase: C4375_09215.
(6) Hydroxymethylbilane => Uroporphyrinogen III. Hydroxymethylbilane <=> Uroporphyrinogen III + H2O (R03165, EC 4.2.1.75). Catalysed by uroporphyrinogen-III synthase: C4375_09210.
(7) Uroporphyrinogen III => Coproporphyrinogen III. Uroporphyrinogen III <=> Coproporphyrinogen III + 4 CO2 (R03197, EC 4.1.1.37). Catalysed by uroporphyrinogen decarboxylase: C4375_07965.

Name of this pathway: Biosynthesis of cofactors - Devosia sp. I507
KEGG pathway dei01240
Class: Pathway map
